# Cardiolipin Biosynthesis CL(14:0/14:0/16:0/28:0) (PW008171)

Organism: Saccharomyces cerevisiae S288C
Source: YMDB

## Proteins
Probable 1-acyl-sn-glycerol-3-phosphate acyltransferase (SLC1, YDL052C, P33333); Glycerol-3-phosphate O-acyltransferase 1 (GPT1, YBL011W, P32784); Glycerol-3-phosphate O-acyltransferase 2 (GPT2, YKR067W, P36148); Lysophospholipid acyltransferase (ALE1, YOR175C, Q08548); CDP-diacylglycerol--glycerol-3-phosphate 3-phosphatidyltransferase (PGS1, YCL004W, P25578); Phosphatidate cytidylyltransferase (CDS1, YBR029C, P38221); Cardiolipin synthase (CRD1, YDL142C, Q07560); Lipase 5 (TGL5, YOR081C, Q12043); Lipase 4 (TGL4, YKR089C, P36165); Phosphatidylglycerophosphatase GEP4, mitochondrial (GEP4, YHR100C, P38812); Taz1p (N1NWI7); Cld1p (N1P9W4); Mitochondrial distribution and morphology protein 35 (MDM35, YKL053C-A, O60200); Mitochondrial distribution and morphology protein 10 (MDM10, YAL010C, P18409); Maintenance of mitochondrial morphology protein 1 (MMM1, YLL006W, P41800); Mitochondrial distribution and morphology protein 34 (MDM34, YGL219C, P53083); Phosphatidate cytidylyltransferase, mitochondrial (TAM41, YGR046W, P53230); Protein UPS1, mitochondrial (UPS1, YLR193C, Q05776); Lysophosphatidic acid:oleoyl-CoA acyltransferase 1 (LOA1, YPR139C, Q06508); Mitochondrial distribution and morphology protein 12 (MDM12, YOL009C, Q92328)

## Metabolites
Coenzyme A; Glycerol 3-phosphate; Pyrophosphate; LPA(16:0/0:0); Cytidine triphosphate; Palmityl-CoA; Dihydroxyacetone phosphate; Cytidine monophosphate; NADPH; NADP; hexadec-2-enoyl-CoA; palmitoyl-CoA; hydron; water; phosphate; PA(16:0/16:1(9Z)); CL(14:0/14:0/16:0/28:0); 1-MLCL(0:0/14:0/14:0/16:0); 2-MLCL(14:0/14:0/16:0/0:0); CDP-DG(14:0/14:0); CDP-DG(16:0/28:0); PA(14:0/14:0); PG(14:0/14:0); Glycerone phosphate; PGP(14:0/14:0)

## Reactions of these enzymes among the pathway's metabolites
1. PA(14:0/14:0) + hydron + Cytidine triphosphate => Pyrophosphate + CDP-DG(14:0/14:0); enzyme: Phosphatidate cytidylyltransferase (CDS1), Phosphatidate cytidylyltransferase, mitochondrial (TAM41)
2. CDP-DG(14:0/14:0) + Glycerol 3-phosphate => PGP(14:0/14:0) + hydron + Cytidine monophosphate; enzyme: CDP-diacylglycerol--glycerol-3-phosphate 3-phosphatidyltransferase (PGS1)
3. PGP(14:0/14:0) + water => phosphate + PG(14:0/14:0); enzyme: Phosphatidylglycerophosphatase GEP4, mitochondrial (GEP4)
4. PG(14:0/14:0) + CDP-DG(16:0/28:0) => Cytidine monophosphate + Hydrogen Ion + CL(14:0/14:0/16:0/28:0); enzyme: Cardiolipin synthase (CRD1)
5. CL(14:0/14:0/16:0/28:0) => 1-MLCL(0:0/14:0/14:0/16:0); enzyme: Cld1p (N1P9W4)
6. 2-MLCL(14:0/14:0/16:0/0:0) => CL(14:0/14:0/16:0/28:0); enzyme: Taz1p (N1NWI7)